One subsystem of model_1 (rafaefarrukh/BSc_Thesis), a genome-scale metabolic model of an organism or community that the file does not name: 17 reactions and 25 genes.
The model file names no subsystems; reactions are grouped by the subsystem or pathway that their identifiers have in BiGG, VMH, KEGG or MetaCyc, so a group may be only a fragment of its pathway.

reaction | equation | compartment | EC | gene rule | PMID
4-Hydroxy-L-threonine synthase | H2O + O-Phospho-4-hydroxy-L-threonine → 4-Hydroxy-L-threonine + Phosphate | cytosol | - | BHNFPM_00562 | -
CoA:apo-[acyl-carrier-protein] pantetheinephosphotransferase, cytosol | Apoprotein + CoA → Acyl carrier protein + H+ + Adenosine 3',5'-bisphosphate | cytosol | 2.7.8.7 | BHNFPM_02001 | -
ATP:GTP 3'-diphosphotransferase | ATP + GTP → AMP + Guanosine 3'-diphosphate 5'-triphosphate + H+ | cytosol | 2.7.6.5 | BHNFPM_01741 | -
Lipoate-ATP adenylate transferase | ATP + H+ + Lipoate → Lipoyl-AMP + Diphosphate | cytosol | - | BHNFPM_01654 | -
NAD kinase | ATP + NAD+ → ADP + H+ + NADP+ | cytosol | - | BHNFPM_01742 | -
Nicotinamide ribonucleotide phosphohydrolase | H2O + NMN → Phosphate + N Ribosylnicotinamide | cytosol | - | BHNFPM_03493 | -
Pantothenate kinase | ATP + (R)-Pantothenate → D-4'-Phosphopantothenate + ADP + H+ | cytosol | - | BHNFPM_02177 | -
Pyridoxal kinase | ATP + Pyridoxal → ADP + H+ + Pyridoxal 5'-phosphate | cytosol | - | BHNFPM_04219 | -
Riboflavin synthase | 4-(1-D-Ribitylamino)-5-aminouracil + 3,4-dihydroxy-2-butanone 4-phosphate → 6,7-Dimethyl-8-(1-D-ribityl)lumazine + 2 H2O + Phosphate | cytosol | - | BHNFPM_02562 | -
Staphyloferrin A Mediated Iron Acquisition | Fe2+ + Staphyloferrin A ⇌ Iron bound extracellular staphyloferrin A | extracellular space | - | BHNFPM_01444 | -
Staphyloferrin B Mediated Iron Acquisition | Fe2+ + Staphyloferrin B ⇌ Iron bound extracellular staphyloferrin B | extracellular space | - | BHNFPM_01444 | -
Hydrogen peroxide reductase (thioredoxin) | Hydrogen peroxide + Reduced thioredoxin → 2 H2O + Oxidized thioredoxin | cytosol | 1.11.1.15, 1.11.1.16 | BHNFPM_00612 or BHNFPM_01497 or BHNFPM_02762 or BHNFPM_03165 or (BHNFPM_03281 and BHNFPM_03506) or (BHNFPM_00612 and BHNFPM_03532) or (BHNFPM_01497 and BHNFPM_04402) or (BHNFPM_01497 and BHNFPM_03165) or (BHNFPM_04403 and BHNFPM_03506) or (BHNFPM_03281 and BHNFPM_03165 and BHNFPM_03506) or (BHNFPM_03165 and BHNFPM_04403 and BHNFPM_03506) | -
Thiazole phosphate synthesis | ATP + L-Cysteine + 1-deoxy-D-xylulose 5-phosphate + L-Tyrosine → 4-Hydroxy-benzyl alcohol + 4-Methyl-5-(2-phosphoethyl)-thiazole + L-Alanine + AMP + CO2 + H2O + H+ + Diphosphate | cytosol | - | BHNFPM_03048 | -
Thiamine diphosphokinase | ATP + Thiamin → AMP + H+ + Thiamine diphosphate | cytosol | - | BHNFPM_01988 | -
Glycine-cleavage complex | GcvH N6-(lipoyl)lysine + Glycine + H+ → CO2 + S-Aminomethyldihydrolipoylprotein (gcvH) | cytosol | - | BHNFPM_02875 and BHNFPM_02876 and BHNFPM_03509 | -
Glycine cleavage complex | S-Aminomethyldihydrolipoylprotein (gcvH) + 5,6,7,8-Tetrahydrofolate → Dihydrolipolprotein (gcvH) + 5,10-Methylenetetrahydrofolate + Ammonium | cytosol | - | BHNFPM_03509 | -
Glycine-cleavage complex | Dihydrolipolprotein (gcvH) + NAD+ ⇌ GcvH N6-(lipoyl)lysine + H+ + NADH | cytosol | - | BHNFPM_01871 and BHNFPM_03509 | -

Subsystem: Cofactor and Prosthetic Group Metabolism